Model Exported from COBRA Toolbox (lzh0321/dMORP-different-pH): 8. Metabolism of cofactors and vitamins (part 4 of 11)
Organism: an organism or community that the file does not name
1529 reactions and 554 genes.

reaction | equation | compartment | EC | gene rule | PMID
R0182_EXP_1: Octanoyl-CoA:acetyl-CoA C-acyltransferase | Acetyl-CoA [cytoplasm] + Octanoyl-CoA [cytoplasm] + 8.17619 prot-A0A8B4BYB3 [unknownCompartment3] => 3-Oxodecanoyl-CoA [cytoplasm] + CoA [cytoplasm] | several | - | SAMN02745208_01978 | -
R0182_REV_EXP_1: Octanoyl-CoA:acetyl-CoA C-acyltransferase (reversible) | 3-Oxodecanoyl-CoA [cytoplasm] + CoA [cytoplasm] + 0.773423 prot-A0A8B4BYB3 [unknownCompartment3] => Acetyl-CoA [cytoplasm] + Octanoyl-CoA [cytoplasm] | several | - | SAMN02745208_01978 | -
R0182_EXP_2: Octanoyl-CoA:acetyl-CoA C-acyltransferase | Acetyl-CoA [cytoplasm] + Octanoyl-CoA [cytoplasm] + 8.09722 prot-A0A8B4BX50 [unknownCompartment3] => 3-Oxodecanoyl-CoA [cytoplasm] + CoA [cytoplasm] | several | - | SAMN02745208_01581 | -
R0182_REV_EXP_2: Octanoyl-CoA:acetyl-CoA C-acyltransferase (reversible) | 3-Oxodecanoyl-CoA [cytoplasm] + CoA [cytoplasm] + 0.765953 prot-A0A8B4BX50 [unknownCompartment3] => Acetyl-CoA [cytoplasm] + Octanoyl-CoA [cytoplasm] | several | - | SAMN02745208_01581 | -
R0183_EXP_1: Lauroyl-CoA:acetyl-CoA C-acyltransferase | Acetyl-CoA [cytoplasm] + Lauroyl-CoA [cytoplasm] + 8.17619 prot-A0A8B4BYB3 [unknownCompartment3] => 3-Oxotetradecanoyl-CoA [cytoplasm] + CoA [cytoplasm] | several | - | SAMN02745208_01978 | -
R0183_REV_EXP_1: Lauroyl-CoA:acetyl-CoA C-acyltransferase (reversible) | 3-Oxotetradecanoyl-CoA [cytoplasm] + CoA [cytoplasm] + 0.773423 prot-A0A8B4BYB3 [unknownCompartment3] => Acetyl-CoA [cytoplasm] + Lauroyl-CoA [cytoplasm] | several | - | SAMN02745208_01978 | -
R0183_EXP_2: Lauroyl-CoA:acetyl-CoA C-acyltransferase | Acetyl-CoA [cytoplasm] + Lauroyl-CoA [cytoplasm] + 8.09722 prot-A0A8B4BX50 [unknownCompartment3] => 3-Oxotetradecanoyl-CoA [cytoplasm] + CoA [cytoplasm] | several | - | SAMN02745208_01581 | -
R0183_REV_EXP_2: Lauroyl-CoA:acetyl-CoA C-acyltransferase (reversible) | 3-Oxotetradecanoyl-CoA [cytoplasm] + CoA [cytoplasm] + 0.765953 prot-A0A8B4BX50 [unknownCompartment3] => Acetyl-CoA [cytoplasm] + Lauroyl-CoA [cytoplasm] | several | - | SAMN02745208_01581 | -
R0186_EXP_1: Decanoyl-CoA:acetyl-CoA C-acyltransferase | Acetyl-CoA [cytoplasm] + Decanoyl-CoA [cytoplasm] + 8.17619 prot-A0A8B4BYB3 [unknownCompartment3] => 3-Oxododecanoyl-CoA [cytoplasm] + CoA [cytoplasm] | several | - | SAMN02745208_01978 | -
R0185_REV_EXP_1: (S)-3-Hydroxydodecanoyl-CoA:NAD+ oxidoreductase (reversible) | 3-Oxododecanoyl-CoA [cytoplasm] + H+ [cytoplasm] + NADH [cytoplasm] + 0.0173377 prot-A0A8B4BW45 [unknownCompartment3] => (S)-3-Hydroxydodecanoyl-CoA [cytoplasm] + NAD [cytoplasm] | several | - | SAMN02745208_02428 | -
R0185_EXP_1: (S)-3-Hydroxydodecanoyl-CoA:NAD+ oxidoreductase | (S)-3-Hydroxydodecanoyl-CoA [cytoplasm] + NAD [cytoplasm] + 0.000194335 prot-A0A8B4BW45 [unknownCompartment3] => 3-Oxododecanoyl-CoA [cytoplasm] + H+ [cytoplasm] + NADH [cytoplasm] | several | - | SAMN02745208_02428 | -
R0185_REV_EXP_2: (S)-3-Hydroxydodecanoyl-CoA:NAD+ oxidoreductase (reversible) | 3-Oxododecanoyl-CoA [cytoplasm] + H+ [cytoplasm] + NADH [cytoplasm] + 0.0475272 prot-A0A8B4BV79 [unknownCompartment3] => (S)-3-Hydroxydodecanoyl-CoA [cytoplasm] + NAD [cytoplasm] | several | - | SAMN02745208_01977 | -
R0185_EXP_2: (S)-3-Hydroxydodecanoyl-CoA:NAD+ oxidoreductase | (S)-3-Hydroxydodecanoyl-CoA [cytoplasm] + NAD [cytoplasm] + 0.000532723 prot-A0A8B4BV79 [unknownCompartment3] => 3-Oxododecanoyl-CoA [cytoplasm] + H+ [cytoplasm] + NADH [cytoplasm] | several | - | SAMN02745208_01977 | -
R0186_REV_EXP_1: Decanoyl-CoA:acetyl-CoA C-acyltransferase (reversible) | 3-Oxododecanoyl-CoA [cytoplasm] + CoA [cytoplasm] + 0.773423 prot-A0A8B4BYB3 [unknownCompartment3] => Acetyl-CoA [cytoplasm] + Decanoyl-CoA [cytoplasm] | several | - | SAMN02745208_01978 | -
R0186_EXP_2: Decanoyl-CoA:acetyl-CoA C-acyltransferase | Acetyl-CoA [cytoplasm] + Decanoyl-CoA [cytoplasm] + 8.09722 prot-A0A8B4BX50 [unknownCompartment3] => 3-Oxododecanoyl-CoA [cytoplasm] + CoA [cytoplasm] | several | - | SAMN02745208_01581 | -
R0186_REV_EXP_2: Decanoyl-CoA:acetyl-CoA C-acyltransferase (reversible) | 3-Oxododecanoyl-CoA [cytoplasm] + CoA [cytoplasm] + 0.765953 prot-A0A8B4BX50 [unknownCompartment3] => Acetyl-CoA [cytoplasm] + Decanoyl-CoA [cytoplasm] | several | - | SAMN02745208_01581 | -
R0188_EXP_1: Hexanoyl-CoA:acetyl-CoA C-acyltransferase | Acetyl-CoA [cytoplasm] + Hexanoyl-CoA [cytoplasm] + 8.17619 prot-A0A8B4BYB3 [unknownCompartment3] => 3-Oxooctanoyl-CoA [cytoplasm] + CoA [cytoplasm] | several | - | SAMN02745208_01978 | -
R0188_REV_EXP_1: Hexanoyl-CoA:acetyl-CoA C-acyltransferase (reversible) | 3-Oxooctanoyl-CoA [cytoplasm] + CoA [cytoplasm] + 0.773423 prot-A0A8B4BYB3 [unknownCompartment3] => Acetyl-CoA [cytoplasm] + Hexanoyl-CoA [cytoplasm] | several | - | SAMN02745208_01978 | -
R0188_EXP_2: Hexanoyl-CoA:acetyl-CoA C-acyltransferase | Acetyl-CoA [cytoplasm] + Hexanoyl-CoA [cytoplasm] + 8.09722 prot-A0A8B4BX50 [unknownCompartment3] => 3-Oxooctanoyl-CoA [cytoplasm] + CoA [cytoplasm] | several | - | SAMN02745208_01581 | -
R0188_REV_EXP_2: Hexanoyl-CoA:acetyl-CoA C-acyltransferase (reversible) | 3-Oxooctanoyl-CoA [cytoplasm] + CoA [cytoplasm] + 0.765953 prot-A0A8B4BX50 [unknownCompartment3] => Acetyl-CoA [cytoplasm] + Hexanoyl-CoA [cytoplasm] | several | - | SAMN02745208_01581 | -
R0192_EXP_1: butanoyl-CoA:acetyl-CoA C-butanoyltransferase | Acetyl-CoA [cytoplasm] + Butanoyl-CoA [cytoplasm] + 5.44193 prot-A0A8B4BUV8 [unknownCompartment3] => 3-Oxohexanoyl-CoA [cytoplasm] + CoA [cytoplasm] | several | - | SAMN02745208_01843 | -
R0189_REV_EXP_1: (S)-Hydroxyhexanoyl-CoA:NAD+ oxidoreductase (reversible) | 3-Oxohexanoyl-CoA [cytoplasm] + H+ [cytoplasm] + NADH [cytoplasm] + 0.0173377 prot-A0A8B4BW45 [unknownCompartment3] => (S)-Hydroxyhexanoyl-CoA [cytoplasm] + NAD [cytoplasm] | several | - | SAMN02745208_02428 | -
R0189_EXP_1: (S)-Hydroxyhexanoyl-CoA:NAD+ oxidoreductase | (S)-Hydroxyhexanoyl-CoA [cytoplasm] + NAD [cytoplasm] + 0.000194335 prot-A0A8B4BW45 [unknownCompartment3] => 3-Oxohexanoyl-CoA [cytoplasm] + H+ [cytoplasm] + NADH [cytoplasm] | several | - | SAMN02745208_02428 | -
R0189_REV_EXP_2: (S)-Hydroxyhexanoyl-CoA:NAD+ oxidoreductase (reversible) | 3-Oxohexanoyl-CoA [cytoplasm] + H+ [cytoplasm] + NADH [cytoplasm] + 0.0475272 prot-A0A8B4BV79 [unknownCompartment3] => (S)-Hydroxyhexanoyl-CoA [cytoplasm] + NAD [cytoplasm] | several | - | SAMN02745208_01977 | -
R0189_EXP_2: (S)-Hydroxyhexanoyl-CoA:NAD+ oxidoreductase | (S)-Hydroxyhexanoyl-CoA [cytoplasm] + NAD [cytoplasm] + 0.000532723 prot-A0A8B4BV79 [unknownCompartment3] => 3-Oxohexanoyl-CoA [cytoplasm] + H+ [cytoplasm] + NADH [cytoplasm] | several | - | SAMN02745208_01977 | -
R0192_REV_EXP_1: butanoyl-CoA:acetyl-CoA C-butanoyltransferase (reversible) | 3-Oxohexanoyl-CoA [cytoplasm] + CoA [cytoplasm] + 0.387392 prot-A0A8B4BUV8 [unknownCompartment3] => Acetyl-CoA [cytoplasm] + Butanoyl-CoA [cytoplasm] | several | - | SAMN02745208_01843 | -
R0192_EXP_2: butanoyl-CoA:acetyl-CoA C-butanoyltransferase | Acetyl-CoA [cytoplasm] + Butanoyl-CoA [cytoplasm] + 5.47593 prot-A0A8B4BSG3 [unknownCompartment3] => 3-Oxohexanoyl-CoA [cytoplasm] + CoA [cytoplasm] | several | - | SAMN02745208_00991 | -
R0192_REV_EXP_2: butanoyl-CoA:acetyl-CoA C-butanoyltransferase (reversible) | 3-Oxohexanoyl-CoA [cytoplasm] + CoA [cytoplasm] + 0.389812 prot-A0A8B4BSG3 [unknownCompartment3] => Acetyl-CoA [cytoplasm] + Butanoyl-CoA [cytoplasm] | several | - | SAMN02745208_00991 | -
R0192_EXP_3: butanoyl-CoA:acetyl-CoA C-butanoyltransferase | Acetyl-CoA [cytoplasm] + Butanoyl-CoA [cytoplasm] + 5.45079 prot-A0A8B4BYB3 [unknownCompartment3] => 3-Oxohexanoyl-CoA [cytoplasm] + CoA [cytoplasm] | several | - | SAMN02745208_01978 | -
R0192_REV_EXP_3: butanoyl-CoA:acetyl-CoA C-butanoyltransferase (reversible) | 3-Oxohexanoyl-CoA [cytoplasm] + CoA [cytoplasm] + 0.388023 prot-A0A8B4BYB3 [unknownCompartment3] => Acetyl-CoA [cytoplasm] + Butanoyl-CoA [cytoplasm] | several | - | SAMN02745208_01978 | -
R0192_EXP_4: butanoyl-CoA:acetyl-CoA C-butanoyltransferase | Acetyl-CoA [cytoplasm] + Butanoyl-CoA [cytoplasm] + 5.39815 prot-A0A8B4BX50 [unknownCompartment3] => 3-Oxohexanoyl-CoA [cytoplasm] + CoA [cytoplasm] | several | - | SAMN02745208_01581 | -
R0192_REV_EXP_4: butanoyl-CoA:acetyl-CoA C-butanoyltransferase (reversible) | 3-Oxohexanoyl-CoA [cytoplasm] + CoA [cytoplasm] + 0.384275 prot-A0A8B4BX50 [unknownCompartment3] => Acetyl-CoA [cytoplasm] + Butanoyl-CoA [cytoplasm] | several | - | SAMN02745208_01581 | -
R0200_EXP_1: myristoyl-CoA:acetylCoA C-myristoyltransferase | Acetyl-CoA [cytoplasm] + Tetradecanoyl-CoA [cytoplasm] + 8.17619 prot-A0A8B4BYB3 [unknownCompartment3] => 3-Oxopalmitoyl-CoA [cytoplasm] + CoA [cytoplasm] | several | - | SAMN02745208_01978 | -
R0184_REV_EXP_1: (S)-3-Hydroxyhexadecanoyl-CoA:NAD+ oxidoreductase (reversible) | 3-Oxopalmitoyl-CoA [cytoplasm] + H+ [cytoplasm] + NADH [cytoplasm] + 0.0173377 prot-A0A8B4BW45 [unknownCompartment3] => (S)-3-Hydroxyhexadecanoyl-CoA [cytoplasm] + NAD [cytoplasm] | several | - | SAMN02745208_02428 | -
R0184_EXP_1: (S)-3-Hydroxyhexadecanoyl-CoA:NAD+ oxidoreductase | (S)-3-Hydroxyhexadecanoyl-CoA [cytoplasm] + NAD [cytoplasm] + 0.000194335 prot-A0A8B4BW45 [unknownCompartment3] => 3-Oxopalmitoyl-CoA [cytoplasm] + H+ [cytoplasm] + NADH [cytoplasm] | several | - | SAMN02745208_02428 | -
R0184_REV_EXP_2: (S)-3-Hydroxyhexadecanoyl-CoA:NAD+ oxidoreductase (reversible) | 3-Oxopalmitoyl-CoA [cytoplasm] + H+ [cytoplasm] + NADH [cytoplasm] + 0.0475272 prot-A0A8B4BV79 [unknownCompartment3] => (S)-3-Hydroxyhexadecanoyl-CoA [cytoplasm] + NAD [cytoplasm] | several | - | SAMN02745208_01977 | -
R0184_EXP_2: (S)-3-Hydroxyhexadecanoyl-CoA:NAD+ oxidoreductase | (S)-3-Hydroxyhexadecanoyl-CoA [cytoplasm] + NAD [cytoplasm] + 0.000532723 prot-A0A8B4BV79 [unknownCompartment3] => 3-Oxopalmitoyl-CoA [cytoplasm] + H+ [cytoplasm] + NADH [cytoplasm] | several | - | SAMN02745208_01977 | -
R0200_REV_EXP_1: myristoyl-CoA:acetylCoA C-myristoyltransferase (reversible) | 3-Oxopalmitoyl-CoA [cytoplasm] + CoA [cytoplasm] + 0.773423 prot-A0A8B4BYB3 [unknownCompartment3] => Acetyl-CoA [cytoplasm] + Tetradecanoyl-CoA [cytoplasm] | several | - | SAMN02745208_01978 | -
R0200_EXP_2: myristoyl-CoA:acetylCoA C-myristoyltransferase | Acetyl-CoA [cytoplasm] + Tetradecanoyl-CoA [cytoplasm] + 8.09722 prot-A0A8B4BX50 [unknownCompartment3] => 3-Oxopalmitoyl-CoA [cytoplasm] + CoA [cytoplasm] | several | - | SAMN02745208_01581 | -
R0200_REV_EXP_2: myristoyl-CoA:acetylCoA C-myristoyltransferase (reversible) | 3-Oxopalmitoyl-CoA [cytoplasm] + CoA [cytoplasm] + 0.765953 prot-A0A8B4BX50 [unknownCompartment3] => Acetyl-CoA [cytoplasm] + Tetradecanoyl-CoA [cytoplasm] | several | - | SAMN02745208_01581 | -
R0370: Succinyl-CoA:glycine C-succinyl-transferase(decarboxylating) | Acetyl-CoA [cytoplasm] + Glycine [cytoplasm] + 0.155287 prot_standard [unknownCompartment3] => CoA [cytoplasm] + L-2-Amino-acetoacetate [cytoplasm] | several | - | - | -
R0370_REV: Succinyl-CoA:glycine C-succinyl-transferase(decarboxylating) (reversible) | CoA [cytoplasm] + L-2-Amino-acetoacetate [cytoplasm] + 0.155287 prot_standard [unknownCompartment3] => Acetyl-CoA [cytoplasm] + Glycine [cytoplasm] | several | - | - | -
R0379: serine O-acetyltransferase | Acetyl-CoA [cytoplasm] + L-Serine [cytoplasm] + 0.0341403 prot-A0A8B4BWF0 [unknownCompartment3] => CoA [cytoplasm] + O-Acetyl-L-serine [cytoplasm] | several | - | SAMN02745208_02550 | -
R0382: O3-Acetyl-L-serine acetate-lyase (adding hydrogen sulfide) | H2S [cytoplasm] + O-Acetyl-L-serine [cytoplasm] + 0.0394636 prot-A0A8B4BVF2 [unknownCompartment3] => Acetate [cytoplasm] + L-Cysteine [cytoplasm] | several | - | SAMN02745208_01003 | -
R0101_EXP_1: ATP:acetate phosphotransferase | ATP [cytoplasm] + Acetate [cytoplasm] + 0.00802889 prot-A0A8B4BSN4 [unknownCompartment3] => ADP [cytoplasm] + Acetylphosphate [cytoplasm] | several | - | SAMN02745208_00163 | -
R0101_REV_EXP_2: ATP:acetate phosphotransferase (reversible) | ADP [cytoplasm] + Acetylphosphate [cytoplasm] + 0.00353904 prot-A0A8B4BUC1 [unknownCompartment3] => ATP [cytoplasm] + Acetate [cytoplasm] | several | - | SAMN02745208_00881 | -
R0101_EXP_2: ATP:acetate phosphotransferase | ATP [cytoplasm] + Acetate [cytoplasm] + 0.00829315 prot-A0A8B4BUC1 [unknownCompartment3] => ADP [cytoplasm] + Acetylphosphate [cytoplasm] | several | - | SAMN02745208_00881 | -
R0102: Acetyl phosphate phosphohydrolase | Acetylphosphate [cytoplasm] + H2O [cytoplasm] + 0.000307722 prot-A0A8B4BU16 [unknownCompartment3] => Acetate [cytoplasm] + Phosphate [cytoplasm] | several | - | SAMN02745208_00758 | -
R0105: Acetaldehyde:NAD+ oxidoreductase | Acetate [cytoplasm] + H+ [cytoplasm] + NADH [cytoplasm] + 0.0608854 prot-A0A8B4BWS1 [unknownCompartment3] => Acetaldehyde [cytoplasm] + H2O [cytoplasm] + NAD [cytoplasm] | several | - | SAMN02745208_02379 | -
R0190_EXP_1: ethanol:NAD+ oxidoreductase | Acetaldehyde [cytoplasm] + H+ [cytoplasm] + NADH [cytoplasm] + 0.00332421 prot-A0A8B4BWX8 [unknownCompartment3] => Ethanol [cytoplasm] + NAD [cytoplasm] | several | - | SAMN02745208_02746 | -
R0190_REV_EXP_1: ethanol:NAD+ oxidoreductase (reversible) | Ethanol [cytoplasm] + NAD [cytoplasm] + 0.00387824 prot-A0A8B4BWX8 [unknownCompartment3] => Acetaldehyde [cytoplasm] + H+ [cytoplasm] + NADH [cytoplasm] | several | - | SAMN02745208_02746 | -
R0190_EXP_2: ethanol:NAD+ oxidoreductase | Acetaldehyde [cytoplasm] + H+ [cytoplasm] + NADH [cytoplasm] + 0.00758333 prot-A0A8B4BUT8 [unknownCompartment3] => Ethanol [cytoplasm] + NAD [cytoplasm] | several | - | SAMN02745208_01345 | -
R0190_REV_EXP_2: ethanol:NAD+ oxidoreductase (reversible) | Ethanol [cytoplasm] + NAD [cytoplasm] + 0.00884722 prot-A0A8B4BUT8 [unknownCompartment3] => Acetaldehyde [cytoplasm] + H+ [cytoplasm] + NADH [cytoplasm] | several | - | SAMN02745208_01345 | -
R0190_EXP_3: ethanol:NAD+ oxidoreductase | Acetaldehyde [cytoplasm] + H+ [cytoplasm] + NADH [cytoplasm] + 0.0028977 prot-A0A8B4BVZ3 [unknownCompartment3] => Ethanol [cytoplasm] + NAD [cytoplasm] | several | - | SAMN02745208_01201 | -
R0190_REV_EXP_3: ethanol:NAD+ oxidoreductase (reversible) | Ethanol [cytoplasm] + NAD [cytoplasm] + 0.00338065 prot-A0A8B4BVZ3 [unknownCompartment3] => Acetaldehyde [cytoplasm] + H+ [cytoplasm] + NADH [cytoplasm] | several | - | SAMN02745208_01201 | -
R0434_REV: N6-Acetyl-LL-2,6-diaminoheptanedioate amidohydrolase (reversible) | Acetate [cytoplasm] + LL-2-6-Diaminopimelate [cytoplasm] + 1.82759 prot-A0A8B4BSM8 [unknownCompartment3] => H2O [cytoplasm] + N-acetyl-LL-2-6-diaminopimelate [cytoplasm] | several | - | SAMN02745208_00433 | -
R0434: N6-Acetyl-LL-2,6-diaminoheptanedioate amidohydrolase | H2O [cytoplasm] + N-acetyl-LL-2-6-diaminopimelate [cytoplasm] + 0.238989 prot-A0A8B4BSM8 [unknownCompartment3] => Acetate [cytoplasm] + LL-2-6-Diaminopimelate [cytoplasm] | several | - | SAMN02745208_00433 | -
R0676_REV_EXP_1: O-acetyl-L-homoserine acetate-lyase (L-homocysteine forming) (reversible) | Acetate [cytoplasm] + L-Homocysteine [cytoplasm] + Sulfite [cytoplasm] + Thioredoxin-disulfide [cytoplasm] + 0.108629 prot-A0A8B4BT62 [unknownCompartment3] => O-Acetyl-L-homoserine [cytoplasm] + Thioredoxin [cytoplasm] + Thiosulfate [cytoplasm] | several | - | SAMN02745208_01240 | -
R0388: O-Acetyl-L-homoserine acetate-lyase (adding methanethiol) | H2S [cytoplasm] + O-Acetyl-L-homoserine [cytoplasm] + 1.85579 prot-A0A8B4BVG9 [unknownCompartment3] => Acetate [cytoplasm] + L-Homocysteine [cytoplasm] | several | - | SAMN02745208_02202 | -
R0676_REV_EXP_2: O-acetyl-L-homoserine acetate-lyase (L-homocysteine forming) (reversible) | Acetate [cytoplasm] + L-Homocysteine [cytoplasm] + Sulfite [cytoplasm] + Thioredoxin-disulfide [cytoplasm] + 0.106508 prot-A0A8B4BVG9 [unknownCompartment3] => O-Acetyl-L-homoserine [cytoplasm] + Thioredoxin [cytoplasm] + Thiosulfate [cytoplasm] | several | - | SAMN02745208_02202 | -
R0394: O-Acetyl-L-homoserine succinate-lyase (adding cysteine) | L-Cysteine [cytoplasm] + O-Acetyl-L-homoserine [cytoplasm] + 1.11233 prot-A0A8B4BT62 [unknownCompartment3] => Acetate [cytoplasm] + Cystathionine [cytoplasm] | several | - | SAMN02745208_01240 | -
R0720_REV_EXP_1: O3-acetyl-L-serine:thiosulfate 2-amino-2-carboxyethyltransferase (reducing, L-cysteine-forming); (reversible) | Acetate [cytoplasm] + L-Cysteine [cytoplasm] + Sulfite [cytoplasm] + Thioredoxin-disulfide [cytoplasm] + 0.00421915 prot-A0A8B4BVF2 [unknownCompartment3] => O-Acetyl-L-serine [cytoplasm] + Thioredoxin [cytoplasm] + Thiosulfate [cytoplasm] | several | - | SAMN02745208_01003 | -
R0720_EXP_1: O3-acetyl-L-serine:thiosulfate 2-amino-2-carboxyethyltransferase (reducing, L-cysteine-forming); | O-Acetyl-L-serine [cytoplasm] + Thioredoxin [cytoplasm] + Thiosulfate [cytoplasm] + 0.0394636 prot-A0A8B4BVF2 [unknownCompartment3] => Acetate [cytoplasm] + L-Cysteine [cytoplasm] + Sulfite [cytoplasm] + Thioredoxin-disulfide [cytoplasm] | several | - | SAMN02745208_01003 | -
R0720_REV_EXP_2: O3-acetyl-L-serine:thiosulfate 2-amino-2-carboxyethyltransferase (reducing, L-cysteine-forming); (reversible) | Acetate [cytoplasm] + L-Cysteine [cytoplasm] + Sulfite [cytoplasm] + Thioredoxin-disulfide [cytoplasm] + 0.00593894 prot-A0A8B4BVG9 [unknownCompartment3] => O-Acetyl-L-serine [cytoplasm] + Thioredoxin [cytoplasm] + Thiosulfate [cytoplasm] | several | - | SAMN02745208_02202 | -
R0720_EXP_2: O3-acetyl-L-serine:thiosulfate 2-amino-2-carboxyethyltransferase (reducing, L-cysteine-forming); | O-Acetyl-L-serine [cytoplasm] + Thioredoxin [cytoplasm] + Thiosulfate [cytoplasm] + 0.0555496 prot-A0A8B4BVG9 [unknownCompartment3] => Acetate [cytoplasm] + L-Cysteine [cytoplasm] + Sulfite [cytoplasm] + Thioredoxin-disulfide [cytoplasm] | several | - | SAMN02745208_02202 | -
R0381_EXP_1: L-Cysteine L-homocysteine-lyase (deaminating) | H2O [cytoplasm] + L-Cysteine [cytoplasm] + 17.6841 prot-A0A8B4BTN1 [unknownCompartment3] => H2S [cytoplasm] + NH3 [cytoplasm] + Pyruvate [cytoplasm] | several | - | SAMN02745208_01239 | -
R0145: hydrogen-sulfide:NADP+ oxidoreductase | 3 H2O [cytoplasm] + H2S [cytoplasm] + 3 NADP [cytoplasm] + 0.0296276 prot-A0A8B4BTP6 [unknownCompartment3] + 0.0309178 prot-A0A8B4BW33 [unknownCompartment3] => 4 H+ [cytoplasm] + 3 NADPH [cytoplasm] + Sulfite [cytoplasm] | several | - | SAMN02745208_01562 and SAMN02745208_01563 | -
R0145_REV: hydrogen-sulfide:NADP+ oxidoreductase (reversible) | 4 H+ [cytoplasm] + 3 NADPH [cytoplasm] + Sulfite [cytoplasm] + 0.0383007 prot-A0A8B4BTP6 [unknownCompartment3] + 0.0399685 prot-A0A8B4BW33 [unknownCompartment3] => 3 H2O [cytoplasm] + H2S [cytoplasm] + 3 NADP [cytoplasm] | several | - | SAMN02745208_01562 and SAMN02745208_01563 | -
R0386_REV: L-homocysteine hydrogen-sulfide-lyase (deaminating; 2-oxobutanoate-forming) (reversible) | 2-Oxobutyrate [cytoplasm] + H2S [cytoplasm] + NH3 [cytoplasm] + 8191.85 prot-A0A8B4BX28 [unknownCompartment3] => H2O [cytoplasm] + L-Homocysteine [cytoplasm] | several | - | SAMN02745208_01929 | -
R0380: S-Adenosyl-L-methionine:L-homocysteine S-methyltransferase | L-Homocysteine [cytoplasm] + S-Adenosyl-L-methionine [cytoplasm] + 50.7515 prot-A0A8B4BV19 [unknownCompartment3] => L-Methionine [cytoplasm] + S-Adenosyl-homocysteine [cytoplasm] | several | - | SAMN02745208_01440 | -
R0377: ATP:L-methione S-adenosyltransferase | ATP [cytoplasm] + H2O [cytoplasm] + L-Methionine [cytoplasm] + 1.6227 prot-A0A8B4BSL0 [unknownCompartment3] => PPi [cytoplasm] + Phosphate [cytoplasm] + S-Adenosyl-L-methionine [cytoplasm] | several | - | SAMN02745208_00243 | -
R0499 | 2-Octaprenyl-6-methoxy-1-4-benzoquinone [cytoplasm] + S-Adenosyl-L-methionine [cytoplasm] + 17.9852 prot-A0A8B4BSV7 [unknownCompartment3] => 2-Octaprenyl-3-methyl-6-methoxy-1-4-benzoquinone [cytoplasm] + S-Adenosyl-homocysteine [cytoplasm] | several | - | SAMN02745208_00338 | -
R0378: S-Adenosyl-L-homocysteine homocysteinylribohydrolase | H2O [cytoplasm] + S-Adenosyl-homocysteine [cytoplasm] + 0.953873 prot-A0A8B4BRX7 [unknownCompartment3] => Adenine [cytoplasm] + S-Ribosyl-homocysteine [cytoplasm] | several | - | SAMN02745208_00806 | -
R0252: Adenine aminohydrolase | Adenine [cytoplasm] + H2O [cytoplasm] + 0.0916125 prot-A0A8B4BTC5 [unknownCompartment3] => Hypoxanthine [cytoplasm] + NH3 [cytoplasm] | several | - | SAMN02745208_01316 | -
R0258_REV: inosine:orthophosphate ribosyltransferase (reversible) | Hypoxanthine [cytoplasm] + Ribose-1-phosphate [cytoplasm] + 0.0556255 prot-A0A8B4BTH8 [unknownCompartment3] => Inosine [cytoplasm] + Phosphate [cytoplasm] | several | - | SAMN02745208_01178 | -
R0258: inosine:orthophosphate ribosyltransferase | Inosine [cytoplasm] + Phosphate [cytoplasm] + 0.000252302 prot-A0A8B4BTH8 [unknownCompartment3] => Hypoxanthine [cytoplasm] + Ribose-1-phosphate [cytoplasm] | several | - | SAMN02745208_01178 | -
R0272_REV: Deoxyinosine:orthophosphate ribosyltransferase (reversible) | Hypoxanthine [cytoplasm] + deoxyribose-1-phosphate [cytoplasm] + 0.0556255 prot-A0A8B4BTH8 [unknownCompartment3] => Deoxyinosine [cytoplasm] + Phosphate [cytoplasm] | several | - | SAMN02745208_01178 | -
R0272: Deoxyinosine:orthophosphate ribosyltransferase | Deoxyinosine [cytoplasm] + Phosphate [cytoplasm] + 0.062187 prot-A0A8B4BTH8 [unknownCompartment3] => Hypoxanthine [cytoplasm] + deoxyribose-1-phosphate [cytoplasm] | several | - | SAMN02745208_01178 | -
R0039: 2-deoxy-D-ribose 1-phosphate 1,5-phosphomutase | deoxyribose-1-phosphate [cytoplasm] + 0.0712219 prot-A0A8B4BT22 [unknownCompartment3] => deoxyribose-5-phosphate [cytoplasm] | several | - | SAMN02745208_01176 | -
R0030: 2-deoxy-D-ribose-5-phosphate acetaldehyde-lyase (D-glyceraldehyde-3-phosphate-forming) | deoxyribose-5-phosphate [cytoplasm] + 0.0119604 prot-A0A8B4BSD6 [unknownCompartment3] => Acetaldehyde [cytoplasm] + Glyceraldehyde3-phosphate [cytoplasm] | several | - | SAMN02745208_01174 | -
R0525: rxn05144 | D-Ribulose5-phosphate [cytoplasm] + Glyceraldehyde3-phosphate [cytoplasm] + L-Glutamine [cytoplasm] + 45.6037 prot-A0A8B4BWC1 [unknownCompartment3] + 68.9217 prot-A0A8B4BXI0 [unknownCompartment3] => 3 H2O [cytoplasm] + L-Glutamate [cytoplasm] + Phosphate [cytoplasm] + Pyridoxal-phosphate [cytoplasm] | several | - | SAMN02745208_02515 and SAMN02745208_02516 | -
R0354: L-Glutamate racemase | L-Glutamate [cytoplasm] + 7.07261e-05 prot-A0A8B4BUL2 [unknownCompartment3] => D-Glutamate [cytoplasm] | several | - | SAMN02745208_01589 | -
R0354_REV: L-Glutamate racemase (reversible) | D-Glutamate [cytoplasm] + 0.00137904 prot-A0A8B4BUL2 [unknownCompartment3] => L-Glutamate [cytoplasm] | several | - | SAMN02745208_01589 | -
R0355_REV_EXP_1: L-Aspartate:2-oxoglutarate aminotransferase (reversible) | L-Glutamate [cytoplasm] + Oxaloacetate [cytoplasm] + 0.0179979 prot-A0A8B4BZL2 [unknownCompartment3] => 2-Oxoglutarate [cytoplasm] + L-Aspartate [cytoplasm] | several | - | SAMN02745208_02424 | -
R0355_EXP_1: L-Aspartate:2-oxoglutarate aminotransferase | 2-Oxoglutarate [cytoplasm] + L-Aspartate [cytoplasm] + 0.0227521 prot-A0A8B4BZL2 [unknownCompartment3] => L-Glutamate [cytoplasm] + Oxaloacetate [cytoplasm] | several | - | SAMN02745208_02424 | -
R0355_REV_EXP_2: L-Aspartate:2-oxoglutarate aminotransferase (reversible) | L-Glutamate [cytoplasm] + Oxaloacetate [cytoplasm] + 0.0178147 prot-A0A8B4BQM8 [unknownCompartment3] => 2-Oxoglutarate [cytoplasm] + L-Aspartate [cytoplasm] | several | - | SAMN02745208_00304 | -
R0355_EXP_2: L-Aspartate:2-oxoglutarate aminotransferase | 2-Oxoglutarate [cytoplasm] + L-Aspartate [cytoplasm] + 0.0225204 prot-A0A8B4BQM8 [unknownCompartment3] => L-Glutamate [cytoplasm] + Oxaloacetate [cytoplasm] | several | - | SAMN02745208_00304 | -
R0366_REV: 4-Aminobutanoate:2-oxoglutarate aminotransferase (reversible) | 4-Oxobutanoate [cytoplasm] + L-Glutamate [cytoplasm] + 1.27287 prot-A0A8B4BRD9 [unknownCompartment3] => 2-Oxoglutarate [cytoplasm] + GABA [cytoplasm] | several | - | SAMN02745208_00913 | -
R0366: 4-Aminobutanoate:2-oxoglutarate aminotransferase | 2-Oxoglutarate [cytoplasm] + GABA [cytoplasm] + 0.29002 prot-A0A8B4BRD9 [unknownCompartment3] => 4-Oxobutanoate [cytoplasm] + L-Glutamate [cytoplasm] | several | - | SAMN02745208_00913 | -
R0361: succinate-semialdehyde:NAD+ oxidoreductase | 4-Oxobutanoate [cytoplasm] + H2O [cytoplasm] + NAD [cytoplasm] + 0.0805871 prot-A0A8B4BXY7 [unknownCompartment3] => H+ [cytoplasm] + NADH [cytoplasm] + Succinate [cytoplasm] | several | - | SAMN02745208_01854 | -
R0123: Succinate:CoA ligase (ADP-forming) | ATP [cytoplasm] + CoA [cytoplasm] + Succinate [cytoplasm] + 0.162721 prot-A0A8B4BUW0 [unknownCompartment3] + 0.123688 prot-A0A8B4BWX4 [unknownCompartment3] => ADP [cytoplasm] + Phosphate [cytoplasm] + Succinyl-CoA [cytoplasm] | several | - | SAMN02745208_01908 and SAMN02745208_01909 | -
R0123_REV: Succinate:CoA ligase (ADP-forming) (reversible) | ADP [cytoplasm] + Phosphate [cytoplasm] + Succinyl-CoA [cytoplasm] + 0.0573977 prot-A0A8B4BUW0 [unknownCompartment3] + 0.0436291 prot-A0A8B4BWX4 [unknownCompartment3] => ATP [cytoplasm] + CoA [cytoplasm] + Succinate [cytoplasm] | several | - | SAMN02745208_01908 and SAMN02745208_01909 | -
R0124_REV: Methylisocitrate pyruvate-lyase (succinate-forming) (reversible) | Pyruvate [cytoplasm] + Succinate [cytoplasm] + 0.0886878 prot-A0A8B4BT10 [unknownCompartment3] => Methylisocitrate [cytoplasm] | several | - | SAMN02745208_01364 | -
R0124: Methylisocitrate pyruvate-lyase (succinate-forming) | Methylisocitrate [cytoplasm] + 0.0886878 prot-A0A8B4BT10 [unknownCompartment3] => Pyruvate [cytoplasm] + Succinate [cytoplasm] | several | - | SAMN02745208_01364 | -
R0093_EXP_2: pyruvate:thiamin diphosphate acetaldehydetransferase | Pyruvate [cytoplasm] + TPP [cytoplasm] + 0.0235848 prot-A0A8B4BT43 [unknownCompartment3] + 0.0203561 prot-A0A8B4BTQ4 [unknownCompartment3] => 2-Hydroxyethyl-ThPP [cytoplasm] + CO2 [cytoplasm] | several | - | SAMN02745208_00428 and SAMN02745208_00429 | -
R0417: 2-Acetolactate pyruvate-lyase (carboxylating) | 2-Hydroxyethyl-ThPP [cytoplasm] + Pyruvate [cytoplasm] + 0.0436823 prot-A0A8B4BRA2 [unknownCompartment3] + 0.142241 prot-A0A8B4BTC7 [unknownCompartment3] + 0.141086 prot-A0A8B4BY59 [unknownCompartment3] => (S)-2-Acetolactate [cytoplasm] + TPP [cytoplasm] | several | - | SAMN02745208_00708 and SAMN02745208_02796 and SAMN02745208_00709 | -
R0022_REV_EXP_1: 2-(alpha-Hydroxyethyl)thiamine diphosphate:lipoamide (reversible) | S-Acetyldihydrolipoamide [cytoplasm] + TPP [cytoplasm] + 0.0205498 prot-A0A8B4BU27 [unknownCompartment3] + 0.0208768 prot-A0A8B4BX40 [unknownCompartment3] => 2-Hydroxyethyl-ThPP [cytoplasm] + Lipoamide [cytoplasm] | several | - | SAMN02745208_01570 and SAMN02745208_01571 | -
R0690_REV: 2-Acetolactate pyruvate-lyase (carboxylating) (reversible) | 2-Hydroxyethyl-ThPP [cytoplasm] + Pyruvate [cytoplasm] + 0.0436823 prot-A0A8B4BRA2 [unknownCompartment3] + 0.142241 prot-A0A8B4BTC7 [unknownCompartment3] + 0.141086 prot-A0A8B4BY59 [unknownCompartment3] => (S)-2-Acetolactate [cytoplasm] + TPP [cytoplasm] | several | - | SAMN02745208_02796 and SAMN02745208_00708 and SAMN02745208_00709 | -
R0022_REV_EXP_2: 2-(alpha-Hydroxyethyl)thiamine diphosphate:lipoamide (reversible) | S-Acetyldihydrolipoamide [cytoplasm] + TPP [cytoplasm] + 0.0235848 prot-A0A8B4BT43 [unknownCompartment3] + 0.0203561 prot-A0A8B4BTQ4 [unknownCompartment3] => 2-Hydroxyethyl-ThPP [cytoplasm] + Lipoamide [cytoplasm] | several | - | SAMN02745208_00428 and SAMN02745208_00429 | -
R0423: rxn07431 | 2-Methyl-1-hydroxypropyl-TPP [cytoplasm] + Lipoamide [cytoplasm] + 1.08242 prot-A0A8B4BVY0 [unknownCompartment3] + 1.05937 prot-A0A8B4BWX5 [unknownCompartment3] => S-(2-Methylpropanoyl)-dihydrolipoamide [cytoplasm] + TPP [cytoplasm] | several | - | SAMN02745208_01510 and SAMN02745208_01509 | -
R0409_REV: 2-methylpropanoyl-CoA:enzyme N6-(dihydrolipoyl)lysine (reversible) | CoA [cytoplasm] + S-(2-Methylpropanoyl)-dihydrolipoamide [cytoplasm] + 2.2191 prot-A0A8B4BTW1 [unknownCompartment3] => Dihydrolipoamide [cytoplasm] + Isobutyryl-CoA [cytoplasm] | several | - | SAMN02745208_01508 | -
R0409: 2-methylpropanoyl-CoA:enzyme N6-(dihydrolipoyl)lysine | Dihydrolipoamide [cytoplasm] + Isobutyryl-CoA [cytoplasm] + 2.60386 prot-A0A8B4BTW1 [unknownCompartment3] => CoA [cytoplasm] + S-(2-Methylpropanoyl)-dihydrolipoamide [cytoplasm] | several | - | SAMN02745208_01508 | -
R0423_REV: rxn07431 (reversible) | S-(2-Methylpropanoyl)-dihydrolipoamide [cytoplasm] + TPP [cytoplasm] + 1.08242 prot-A0A8B4BVY0 [unknownCompartment3] + 1.05937 prot-A0A8B4BWX5 [unknownCompartment3] => 2-Methyl-1-hydroxypropyl-TPP [cytoplasm] + Lipoamide [cytoplasm] | several | - | SAMN02745208_01510 and SAMN02745208_01509 | -
R0425: rxn07433 | 3-Methyl-1-hydroxybutyl-TPP [cytoplasm] + Lipoamide [cytoplasm] + 1.08242 prot-A0A8B4BVY0 [unknownCompartment3] + 1.05937 prot-A0A8B4BWX5 [unknownCompartment3] => S-(3-Methylbutanoyl)-dihydrolipoamide-E [cytoplasm] + TPP [cytoplasm] | several | - | SAMN02745208_01510 and SAMN02745208_01509 | -
R0414_REV: 3-methylbutanoyl-CoA:enzyme N6-(dihydrolipoyl)lysine (reversible) | CoA [cytoplasm] + S-(3-Methylbutanoyl)-dihydrolipoamide-E [cytoplasm] + 2.2191 prot-A0A8B4BTW1 [unknownCompartment3] => Dihydrolipoamide [cytoplasm] + Isovaleryl-CoA [cytoplasm] | several | - | SAMN02745208_01508 | -
R0410: (S)-2-methylbutanoyl-CoA:enzyme N6-(dihydrolipoyl)lysine | 2-Methylbutyryl-CoA [cytoplasm] + Dihydrolipoamide [cytoplasm] + 2.60386 prot-A0A8B4BTW1 [unknownCompartment3] => CoA [cytoplasm] + S-(2-Methylbutanoyl)-dihydrolipoamide-E [cytoplasm] | several | - | SAMN02745208_01508 | -
R0410_REV: (S)-2-methylbutanoyl-CoA:enzyme N6-(dihydrolipoyl)lysine (reversible) | CoA [cytoplasm] + S-(2-Methylbutanoyl)-dihydrolipoamide-E [cytoplasm] + 2.2191 prot-A0A8B4BTW1 [unknownCompartment3] => 2-Methylbutyryl-CoA [cytoplasm] + Dihydrolipoamide [cytoplasm] | several | - | SAMN02745208_01508 | -
R0414: 3-methylbutanoyl-CoA:enzyme N6-(dihydrolipoyl)lysine | Dihydrolipoamide [cytoplasm] + Isovaleryl-CoA [cytoplasm] + 2.60386 prot-A0A8B4BTW1 [unknownCompartment3] => CoA [cytoplasm] + S-(3-Methylbutanoyl)-dihydrolipoamide-E [cytoplasm] | several | - | SAMN02745208_01508 | -
R0425_REV: rxn07433 (reversible) | S-(3-Methylbutanoyl)-dihydrolipoamide-E [cytoplasm] + TPP [cytoplasm] + 1.08242 prot-A0A8B4BVY0 [unknownCompartment3] + 1.05937 prot-A0A8B4BWX5 [unknownCompartment3] => 3-Methyl-1-hydroxybutyl-TPP [cytoplasm] + Lipoamide [cytoplasm] | several | - | SAMN02745208_01510 and SAMN02745208_01509 | -
R0427: rxn07435 | 2-Methyl-1-hydroxybutyl-TPP [cytoplasm] + Lipoamide [cytoplasm] + 1.08242 prot-A0A8B4BVY0 [unknownCompartment3] + 1.05937 prot-A0A8B4BWX5 [unknownCompartment3] => S-(2-Methylbutanoyl)-dihydrolipoamide-E [cytoplasm] + TPP [cytoplasm] | several | - | SAMN02745208_01510 and SAMN02745208_01509 | -
R0427_REV: rxn07435 (reversible) | S-(2-Methylbutanoyl)-dihydrolipoamide-E [cytoplasm] + TPP [cytoplasm] + 1.08242 prot-A0A8B4BVY0 [unknownCompartment3] + 1.05937 prot-A0A8B4BWX5 [unknownCompartment3] => 2-Methyl-1-hydroxybutyl-TPP [cytoplasm] + Lipoamide [cytoplasm] | several | - | SAMN02745208_01510 and SAMN02745208_01509 | -
R0422: rxn07430 | 3-Methyl-2-oxobutanoate [cytoplasm] + TPP [cytoplasm] + 1.08242 prot-A0A8B4BVY0 [unknownCompartment3] + 1.05937 prot-A0A8B4BWX5 [unknownCompartment3] => 2-Methyl-1-hydroxypropyl-TPP [cytoplasm] + CO2 [cytoplasm] | several | - | SAMN02745208_01510 and SAMN02745208_01509 | -
R0424: rxn07432 | 4MOP [cytoplasm] + TPP [cytoplasm] + 1.08242 prot-A0A8B4BVY0 [unknownCompartment3] + 1.05937 prot-A0A8B4BWX5 [unknownCompartment3] => 3-Methyl-1-hydroxybutyl-TPP [cytoplasm] + CO2 [cytoplasm] | several | - | SAMN02745208_01510 and SAMN02745208_01509 | -
R0426: rxn07434 | 3MOP [cytoplasm] + TPP [cytoplasm] + 1.08242 prot-A0A8B4BVY0 [unknownCompartment3] + 1.05937 prot-A0A8B4BWX5 [unknownCompartment3] => 2-Methyl-1-hydroxybutyl-TPP [cytoplasm] + CO2 [cytoplasm] | several | - | SAMN02745208_01510 and SAMN02745208_01509 | -
R0690: 2-Acetolactate pyruvate-lyase (carboxylating) | (S)-2-Acetolactate [cytoplasm] + TPP [cytoplasm] + 0.0436823 prot-A0A8B4BRA2 [unknownCompartment3] + 0.142241 prot-A0A8B4BTC7 [unknownCompartment3] + 0.141086 prot-A0A8B4BY59 [unknownCompartment3] => 2-Hydroxyethyl-ThPP [cytoplasm] + Pyruvate [cytoplasm] | several | - | SAMN02745208_02796 and SAMN02745208_00708 and SAMN02745208_00709 | -
R0095: Acetyl-CoA:formate C-acetyltransferase | CoA [cytoplasm] + Pyruvate [cytoplasm] + 1.85434 prot-A0A8B4BS37 [unknownCompartment3] => Acetyl-CoA [cytoplasm] + Formate [cytoplasm] | several | - | SAMN02745208_01061 | -
R0397_EXP_1: Propanoyl-CoA:acetyl-CoA C-acyltransferase | Acetyl-CoA [cytoplasm] + Propanoyl-CoA [cytoplasm] + 8.17619 prot-A0A8B4BYB3 [unknownCompartment3] => 2-Methylacetoacetyl-CoA [cytoplasm] + CoA [cytoplasm] | several | - | SAMN02745208_01978 | -
R0397_REV_EXP_1: Propanoyl-CoA:acetyl-CoA C-acyltransferase (reversible) | 2-Methylacetoacetyl-CoA [cytoplasm] + CoA [cytoplasm] + 0.773423 prot-A0A8B4BYB3 [unknownCompartment3] => Acetyl-CoA [cytoplasm] + Propanoyl-CoA [cytoplasm] | several | - | SAMN02745208_01978 | -
R0397_EXP_2: Propanoyl-CoA:acetyl-CoA C-acyltransferase | Acetyl-CoA [cytoplasm] + Propanoyl-CoA [cytoplasm] + 8.09722 prot-A0A8B4BX50 [unknownCompartment3] => 2-Methylacetoacetyl-CoA [cytoplasm] + CoA [cytoplasm] | several | - | SAMN02745208_01581 | -
R0397_REV_EXP_2: Propanoyl-CoA:acetyl-CoA C-acyltransferase (reversible) | 2-Methylacetoacetyl-CoA [cytoplasm] + CoA [cytoplasm] + 0.765953 prot-A0A8B4BX50 [unknownCompartment3] => Acetyl-CoA [cytoplasm] + Propanoyl-CoA [cytoplasm] | several | - | SAMN02745208_01581 | -
R0404: (S)-3-Hydroxy-3-methylglutaryl-CoA acetoacetyl-CoA-lyase | Acetoacetyl-CoA [cytoplasm] + Acetyl-CoA [cytoplasm] + H2O [cytoplasm] + 2.59354 prot-A0A8B4BVE1 [unknownCompartment3] => CoA [cytoplasm] + HMG-CoA [cytoplasm] | several | - | SAMN02745208_00992 | -
R0401: (S)-3-Hydroxy-3-methylglutaryl-CoA acetoacetate-lyase | HMG-CoA [cytoplasm] + 0.0983773 prot-A0A8B4BQR5 [unknownCompartment3] => Acetoacetate [cytoplasm] + Acetyl-CoA [cytoplasm] | several | - | SAMN02745208_00706 | -
R0135: Acetoacetate:CoA ligase (AMP-forming) | ATP [cytoplasm] + Acetoacetate [cytoplasm] + CoA [cytoplasm] + 1.14603 prot-A0A8B4BTR1 [unknownCompartment3] => AMP [cytoplasm] + Acetoacetyl-CoA [cytoplasm] + PPi [cytoplasm] | several | - | SAMN02745208_00874 | -
R0135_REV: Acetoacetate:CoA ligase (AMP-forming) (reversible) | AMP [cytoplasm] + Acetoacetyl-CoA [cytoplasm] + PPi [cytoplasm] + 1.09513 prot-A0A8B4BTR1 [unknownCompartment3] => ATP [cytoplasm] + Acetoacetate [cytoplasm] + CoA [cytoplasm] | several | - | SAMN02745208_00874 | -
R0136_REV: (R)-3-Hydroxybutanoate:NAD+ oxidoreductase (reversible) | Acetoacetate [cytoplasm] + H+ [cytoplasm] + NADH [cytoplasm] + 0.0109107 prot-A0A8B4BV02 [unknownCompartment3] => (R)-3-Hydroxybutanoate [cytoplasm] + NAD [cytoplasm] | several | - | SAMN02745208_01418 | -
R0136: (R)-3-Hydroxybutanoate:NAD+ oxidoreductase | (R)-3-Hydroxybutanoate [cytoplasm] + NAD [cytoplasm] + 0.00584218 prot-A0A8B4BV02 [unknownCompartment3] => Acetoacetate [cytoplasm] + H+ [cytoplasm] + NADH [cytoplasm] | several | - | SAMN02745208_01418 | -
R0195_REV_EXP_1: (S)-3-Hydroxybutanoyl-CoA:NAD+ oxidoreductase (reversible) | Acetoacetyl-CoA [cytoplasm] + H+ [cytoplasm] + NADH [cytoplasm] + 0.000194335 prot-A0A8B4BW45 [unknownCompartment3] => (S)-3-Hydroxybutanoyl-CoA [cytoplasm] + NAD [cytoplasm] | several | - | SAMN02745208_02428 | -
R0195_EXP_1: (S)-3-Hydroxybutanoyl-CoA:NAD+ oxidoreductase | (S)-3-Hydroxybutanoyl-CoA [cytoplasm] + NAD [cytoplasm] + 0.589481 prot-A0A8B4BW45 [unknownCompartment3] => Acetoacetyl-CoA [cytoplasm] + H+ [cytoplasm] + NADH [cytoplasm] | several | - | SAMN02745208_02428 | -
R0195_REV_EXP_2: (S)-3-Hydroxybutanoyl-CoA:NAD+ oxidoreductase (reversible) | Acetoacetyl-CoA [cytoplasm] + H+ [cytoplasm] + NADH [cytoplasm] + 0.000532723 prot-A0A8B4BV79 [unknownCompartment3] => (S)-3-Hydroxybutanoyl-CoA [cytoplasm] + NAD [cytoplasm] | several | - | SAMN02745208_01977 | -
R0195_EXP_2: (S)-3-Hydroxybutanoyl-CoA:NAD+ oxidoreductase | (S)-3-Hydroxybutanoyl-CoA [cytoplasm] + NAD [cytoplasm] + 1.61593 prot-A0A8B4BV79 [unknownCompartment3] => Acetoacetyl-CoA [cytoplasm] + H+ [cytoplasm] + NADH [cytoplasm] | several | - | SAMN02745208_01977 | -
R0673_EXP_1: 3-HYDROXYBUTYRYL-COA-DEHYDROGENASE-RXN | Acetoacetyl-CoA [cytoplasm] + H+ [cytoplasm] + NADPH [cytoplasm] + 0.142493 prot-A0A8B4BW45 [unknownCompartment3] => (S)-3-Hydroxybutanoyl-CoA [cytoplasm] + NADP [cytoplasm] | several | - | SAMN02745208_02428 | -
R0196_REV: (S)-3-hydroxybutanoyl-CoA hydro-lyase (reversible) | (S)-3-Hydroxybutanoyl-CoA [cytoplasm] + 0.00136693 prot-A0A8B4BUK0 [unknownCompartment3] => Crotonoyl-CoA [cytoplasm] + H2O [cytoplasm] | several | - | SAMN02745208_01776 | -
R0191_REV: butanoyl-CoA:electron-transfer flavoprotein 2,3-oxidoreductase (reversible) | Crotonoyl-CoA [cytoplasm] + FADH2 [cytoplasm] + 0.360839 prot-A0A8B4BSC7 [unknownCompartment3] => Butanoyl-CoA [cytoplasm] + FAD [cytoplasm] | several | - | SAMN02745208_00950 | -
R0191: butanoyl-CoA:electron-transfer flavoprotein 2,3-oxidoreductase | Butanoyl-CoA [cytoplasm] + FAD [cytoplasm] + 1.12017 prot-A0A8B4BSC7 [unknownCompartment3] => Crotonoyl-CoA [cytoplasm] + FADH2 [cytoplasm] | several | - | SAMN02745208_00950 | -